One subsystem of VYCS01-draft (chinnyy/Gapseq_sponge_MAGs), a genome-scale metabolic model of an organism or community that the file does not name: 5 reactions and 1 gene.

reaction | equation | compartment | EC | gene rule | PMID
alpha-D-Glucose 1-phosphate 1,6-phosphomutase | Glucose-1-phosphate ⇌ D-glucose-6-phosphate | cytosol | 5.4.2.2, 2.7.5.1 | contig_1_394421_393117 | -
D-Ribose 1,5-phosphomutase | Ribose 1-phosphate ⇌ ribose-5-phosphate | cytosol | 5.4.2.2, 2.7.5.1 | contig_1_394421_393117 | -
alpha-D-Hexose 1-phosphate 1,6-phosphomutase | alpha-D-Hexose 1-phosphate ⇌ alpha-D-Hexose 6-phosphate | cytosol | 5.4.2.2, 2.7.5.1 | contig_1_394421_393117 | -
alpha-D-glucose 1,6-phosphomutase | Glucose-1-phosphate ⇌ beta-D-Glucose 6-phosphate | cytosol | 5.4.2.2, 2.7.5.1 | contig_1_394421_393117 | -
D-Ribose 1,5-phosphomutase | Ribose 1-phosphate ⇌ alpha-D-Ribose 5-phosphate | cytosol | 5.4.2.2, 2.7.5.1 | contig_1_394421_393117 | -

Subsystem: glycogen biosynthesis I (from ADP-D-Glucose)